AGORA2 Acinetobacter baumannii NIPH 410: Ascorbate and aldarate metabolism
Organism: Acinetobacter baumannii NIPH 410
5 reactions and 4 genes.

- L-Arabinonate <-> 2-Dehydro-3-deoxy-L-pentonate + H2O in the cytosol. L-Arabinonate hydro-lyase (EC 4.2.1.25), encoded by F910_RS14610. MetaNetX MNXR7632.
- D-Galactarate -> 5-Dehydro-4-deoxy-D-glucarate + H2O in the cytosol. galactarate dehydratase (EC 4.2.1.42), encoded by F910_RS18805. MetaNetX MNXR2498.
- 5-Dehydro-4-deoxy-D-glucarate + H+ -> 2,5-Dioxopentanoate + CO2 + H2O in the cytosol. 5-Dehydro-4-deoxy-D-glucarate hydro-lyase (decarboxylating), irreversible, encoded by F910_RS18790.
- D-glucarate(2-) -> 5-Dehydro-4-deoxy-D-glucarate + H2O in the cytosol. glucarate dehydratase (EC 4.2.1.40), encoded by F910_RS18795. MetaNetX MNXR2675.
- D-glucarate(2-) -> 2-Dehydro-3-deoxy-D-glucarate + H2O in the cytosol. D-glucarate hydro-lyase (EC 4.2.1.40), encoded by F910_RS18795. MetaNetX MNXR17798.

Genes: F910_RS14610, F910_RS18790, F910_RS18805, F910_RS18795